Arginine and proline metabolism in Desulfuromonas soudanensis
Subsystem of KBase model GCF_001278055.1, a genome-scale metabolic model of Desulfuromonas soudanensis. It holds 18 reactions and 13 genes.
The model file names no subsystems; reactions are grouped by the subsystem or pathway that their identifiers have in BiGG, VMH, KEGG or MetaCyc, so a group may be only a fragment of its pathway.

1. Proline dehydrogenase (rxn09188_c0), EC 1.5.99.8
   FAD + L-Proline <-> FADH2 + 1-Pyrroline-5-carboxylate  (cytosol)
   Genes: DSOUD_RS09850

2. L-Proline:NADP+ 5-oxidoreductase (rxn00931_c0), EC 1.5.1.2
   NADP + L-Proline <-> NADPH + 2 H+ + 1-Pyrroline-5-carboxylate  (cytosol)
   Genes: DSOUD_RS03505

3. L-Proline:NAD+ 5-oxidoreductase (rxn00929_c0), EC 1.5.1.2
   NAD + L-Proline <-> NADH + 2 H+ + 1-Pyrroline-5-carboxylate  (cytosol)
   Genes: DSOUD_RS03505

4. N2-Acetyl-L-ornithine:2-oxoglutarate aminotransferase (rxn01637_c0), EC 2.6.1.11
   2-Oxoglutarate + N-Acetylornithine <-> L-Glutamate + 2-Acetamido-5-oxopentanoate  (cytosol)
   Genes: DSOUD_RS04535

5. ATP:L-glutamate 5-phosphotransferase (rxn00179_c0), EC 2.7.2.11
   ATP + L-Glutamate <-> ADP + L-Glutamyl 5-phosphate  (cytosol)
   Genes: DSOUD_RS02465

6. L-glutamate-5-semialdehyde:NADP+ 5-oxidoreductase (phosphorylating) (rxn02373_c0), EC 1.2.1.41
   NADPH + H+ + L-Glutamyl 5-phosphate -> NADP + Phosphate + L-Glutamate5-semialdehyde  (cytosol)
   Genes: DSOUD_RS02460

7. L-glutamate 5-semialdehyde dehydratase (spontaneous) (rxn02374_c0)
   L-Glutamate5-semialdehyde -> H2O + H+ + 1-Pyrroline-5-carboxylate  (cytosol)

8. Acetyl-CoA:L-glutamate N-acetyltransferase (rxn00192_c0), EC 2.3.1.1
   Acetyl-CoA + L-Glutamate -> CoA + H+ + N-Acetyl-L-glutamate  (cytosol)
   Genes: DSOUD_RS05490

9. N2-Acetyl-L-ornithine:L-glutamate N-acetyltransferase (rxn01636_c0), EC 2.3.1.35
   L-Glutamate + N-Acetylornithine <-> Ornithine + N-Acetyl-L-glutamate  (cytosol)
   Genes: DSOUD_RS05490

10. N2-Acetyl-L-ornithine amidohydrolase (rxn00469_c0), EC 3.5.1.14, 3.5.1.16
   H2O + N-Acetylornithine <-> Acetate + Ornithine  (cytosol)
   Genes: DSOUD_RS17375

11. Carbamoyl-phosphate:L-ornithine carbamoyltransferase (rxn01019_c0), EC 2.1.3.3
   Ornithine + Carbamoylphosphate -> Phosphate + H+ + Citrulline  (cytosol)
   Genes: DSOUD_RS04530

12. L-ornithine carboxy-lyase (putrescine-forming) (rxn00470_c0), EC 4.1.1.17
   Ornithine + H+ -> CO2 + Putrescine  (cytosol)

13. ATP:N-acetyl-L-glutamate 5-phosphotransferase (rxn01917_c0), EC 2.7.2.8
   ATP + N-Acetyl-L-glutamate <-> ADP + n-acetylglutamyl-phosphate  (cytosol)
   Genes: DSOUD_RS04540

14. N-acetyl-L-glutamate-5-semialdehyde:NADP+ 5-oxidoreductase (phosphrylating) (rxn02465_c0), EC 1.2.1.38
   NADPH + H+ + n-acetylglutamyl-phosphate -> NADP + Phosphate + 2-Acetamido-5-oxopentanoate  (cytosol)
   Genes: DSOUD_RS06675

15. 4-Guanidinobutanamide amidohydrolase (rxn02275_c0), EC 3.5.1.4
   H2O + 4-Guanidinobutanamide -> NH3 + 4-Guanidinobutanoate  (cytosol)
   Genes: DSOUD_RS00830

16. L-arginine carboxy-lyase (agmatine-forming) (rxn00405_c0), EC 4.1.1.19
   L-Arginine + H+ -> CO2 + Agmatine  (cytosol)
   Genes: DSOUD_RS03490

17. Agmatine iminohydrolase (rxn01029_c0), EC 3.5.3.12
   H2O + Agmatine -> NH3 + N-Carbamoylputrescine  (cytosol)
   Genes: DSOUD_RS10675

18. trans-4-Hydroxy-L-proline:(acceptor) oxidoreductase (rxn02359_c0), EC 1.5.-.-
   FAD + trans-4-Hydroxy-L-proline <-> FADH2 + 3-Hydroxy-L-1-pyrroline-5-carboxylate  (cytosol)
   Genes: DSOUD_RS09850